# O-Antigen nucleotide sugar biosynthesis - Leptolyngbya sp. PCC 7376
KEGG pathway lep00541
Organism: Leptolyngbya sp. PCC 7376 (Prokaryotes > Bacteria > Cyanobacteriota > Picosynechococcus)
Projected from a reference pathway through KEGG orthologs, so not all of it need apply to this organism.
Class: Metabolism > Glycan biosynthesis and metabolism

[dTDP-L-Rha biosynthesis, Glc-1P => dTDP-L-Rha (module M00793, complete in this genome)]
1) D-Glucose 1-phosphate => dTDP-glucose. dTTP + D-Glucose 1-phosphate <=> Diphosphate + dTDP-glucose (R02328, EC 2.7.7.24). Catalysed by glucose-1-phosphate thymidylyltransferase: Lepto7376_0529.
2) dTDP-glucose => dTDP-4-oxo-6-deoxy-D-glucose. dTDP-glucose <=> dTDP-4-oxo-6-deoxy-D-glucose + H2O (R06513, EC 4.2.1.46). Catalysed by dTDP-glucose 4,6-dehydratase: Lepto7376_0693, Lepto7376_0528.
3) dTDP-4-oxo-6-deoxy-D-glucose <=> dTDP-4-dehydro-beta-L-rhamnose (R06514, EC 5.1.3.13). Catalysed by dTDP-4-dehydrorhamnose 3,5-epimerase: Lepto7376_0530, Lepto7376_0533.
4) dTDP-4-dehydro-beta-L-rhamnose => dTDP-L-rhamnose. dTDP-L-rhamnose + NADP+ <=> dTDP-4-dehydro-beta-L-rhamnose + NADPH + H+ (R02777, EC 1.1.1.133). Catalysed by dTDP-4-dehydrorhamnose reductase: Lepto7376_0527.

[GDP-L-Fuc biosynthesis, GDP-Man => GDP-L-Fuc (module M01016, complete in this genome)]
1) GDP-mannose => GDP-4-dehydro-6-deoxy-D-mannose. GDP-mannose <=> GDP-4-dehydro-6-deoxy-D-mannose + H2O (R00888, EC 4.2.1.47). Catalysed by GDPmannose 4,6-dehydratase: Lepto7376_0541.
2) GDP-4-dehydro-6-deoxy-D-mannose => GDP-L-fucose. GDP-L-fucose + NADP+ <=> GDP-4-dehydro-6-deoxy-D-mannose + NADPH + H+ (R05692, EC 1.1.1.271). Catalysed by GDP-L-fucose synthase: Lepto7376_1310.

[CMP-Pse5Ac7Ac biosynthesis, UDP-GlcNAc => CMP-Pse5Ac7Ac (module M01007, partly present)]
1) UDP-N-acetyl-alpha-D-glucosamine => UDP-2-acetamido-2,6-dideoxy-beta-L-arabino-hexos-4-ulose. UDP-N-acetyl-alpha-D-glucosamine <=> UDP-2-acetamido-2,6-dideoxy-beta-L-arabino-hexos-4-ulose + H2O (R09697, EC 4.2.1.115). Catalysed by UDP-N-acetylglucosamine 4,6-dehydratase: Lepto7376_0085.
2) UDP-2-acetamido-2,6-dideoxy-beta-L-arabino-hexos-4-ulose => UDP-4-amino-4,6-dideoxy-N-acetyl-beta-L-altrosamine. Reaction R09825. No gene is listed for this step.
3) UDP-4-amino-4,6-dideoxy-N-acetyl-beta-L-altrosamine => UDP-2,4-bis(acetamido)-2,4,6-trideoxy-beta-L-altropyranose. Reaction R09842. No gene is listed for this step.
4) UDP-2,4-bis(acetamido)-2,4,6-trideoxy-beta-L-altropyranose => 2,4-Bis(acetamido)-2,4,6-trideoxy-beta-L-altropyranose. UDP-2,4-bis(acetamido)-2,4,6-trideoxy-beta-L-altropyranose + H2O <=> 2,4-Bis(acetamido)-2,4,6-trideoxy-beta-L-altropyranose + UDP (R09834, EC 3.6.1.57). Catalysed by UDP-2,4-diacetamido-2,4,6-trideoxy-beta-L-altropyranose hydrolase: Lepto7376_0081.
5) 2,4-Bis(acetamido)-2,4,6-trideoxy-beta-L-altropyranose => Pseudaminic acid. Reaction R09841. No gene is listed for this step.
6) Pseudaminic acid => CMP-pseudaminic acid. Pseudaminic acid + CTP <=> CMP-pseudaminic acid + Diphosphate (R09843, EC 2.7.7.81). Catalysed by pseudaminic acid cytidylyltransferase: Lepto7376_0082.

[CDP-Abe biosynthesis, Glc-1P => CDP-Abe (module M01030, partly present)]
1) D-Glucose 1-phosphate <=> CDP-glucose. CTP + D-Glucose 1-phosphate <=> Diphosphate + CDP-glucose (R00956, EC 2.7.7.33). Catalysed by glucose-1-phosphate cytidylyltransferase: Lepto7376_0536.
2) CDP-glucose => CDP-4-dehydro-6-deoxy-D-glucose. CDP-glucose <=> CDP-4-dehydro-6-deoxy-D-glucose + H2O (R02426, EC 4.2.1.45). Catalysed by CDP-glucose 4,6-dehydratase: Lepto7376_0535.
3) CDP-4-dehydro-6-deoxy-D-glucose => CDP-4-dehydro-3,6-dideoxy-D-glucose. Reaction R03391 or R03392. No gene is listed for this step.
4) CDP-4-dehydro-3,6-dideoxy-D-glucose => CDP-abequose. Reaction R08711. No gene is listed for this step.

[Further reactions]
  UDP-glucose => UDP-glucuronate. UDP-glucose + H2O + 2 NAD+ <=> UDP-glucuronate + 2 NADH + 2 H+ (R00286, EC 1.1.1.22). Catalysed by UDPglucose 6-dehydrogenase: Lepto7376_1940.
  UDP-N-acetyl-alpha-D-glucosamine <=> UDP-N-acetyl-D-mannosamine (R00420, EC 5.1.3.14). Catalysed by UDP-N-acetylglucosamine 2-epimerase (non-hydrolysing): Lepto7376_0007.
  D-Mannose 1-phosphate <=> GDP-mannose. GTP + D-Mannose 1-phosphate <=> Diphosphate + GDP-mannose (R00885, EC 2.7.7.13). Catalysed by mannose-1-phosphate guanylyltransferase: Lepto7376_1434.
  N-Acetyl-alpha-D-glucosamine 1-phosphate => UDP-N-acetyl-alpha-D-glucosamine. UTP + N-Acetyl-alpha-D-glucosamine 1-phosphate <=> Diphosphate + UDP-N-acetyl-alpha-D-glucosamine (R00416, EC 2.7.7.23). Catalysed by bifunctional UDP-N-acetylglucosamine pyrophosphorylase / glucosamine-1-phosphate N-acetyltransferase: Lepto7376_2772.

[Other genes on the map]
  Lepto7376_2832: UDP-galactose 4-epimerase [K01784; EC 5.1.3.2]
  Lepto7376_4265: UDP-glucose 4-epimerase [K01784; EC 5.1.3.2]
  Lepto7376_2428: mannose-6-phosphate isomerase, type 2 [K01809; EC 5.3.1.8]
  Lepto7376_1743: mannose-6-phosphate isomerase, type 2 [K01809; EC 5.3.1.8]

[Modules complete in this genome]
  dTDP-L-Rha biosynthesis, Glc-1P => dTDP-L-Rha (M00793)
  GDP-L-Fuc biosynthesis, GDP-Man => GDP-L-Fuc (M01016)
